Roseibacterium-elongatum (paromita98/RECONSTRUCTION-OF-GENOME-SCALE-METABOLIC-MODEL): sulfate activation for sulfonation
Organism: Roseicyclus elongatus
4 reactions and 1 gene.

1. ATP:sulfate adenylyltransferase, EC 2.7.7.4
   ATP + Sulfate <=> PPi + APS  (cytosol)
   Genes: NZ_CP004372_1_1901304_1900264

2. ATP:adenylylsulfate 3'-phosphotransferase, EC 2.7.1.25
   ATP + APS => H+ + ADP + 3-phosphoadenylylsulfate  (cytosol)

3. ATP:selenate adenylyltransferase, EC 2.7.7.4
   ATP + Selenate => PPi + H+ + Adenylylselenate  (cytosol)
   Genes: NZ_CP004372_1_1901304_1900264

4. ATP:adenylylsulfate 3'-phosphotransferase, EC 2.7.1.25
   ATP + Adenylylselenate => H+ + ADP + 3'-Phosphoadenylylselenate  (cytosol)